One subsystem of Model Exported from COBRA Toolbox (emilpaulitz/PCM), a genome-scale metabolic model of Arabidopsis thaliana: 3 reactions.

- H2O, water [chloroplast] + [GP1001] PA(16:0/16:0) [chloroplastMembrane] → Orthophosphate [chloroplast] + [GL0201] DG(16:0/16:0) [chloroplastMembrane]. phosphatic acid phosphatase (EC 3.1.3.4), no gene assigned. PMID 17652095. KEGG R02239; MetaNetX MNXR147572.
- H2O, water [chloroplast] + [GP1001] PA(16:0/18:2(9Z,12Z)), eukaryotic [chloroplastMembrane] → Orthophosphate [chloroplast] + [GL0201] DG(16:0/18:2(9Z,12Z)), eukaryotic [chloroplastMembrane]. phosphatic acid phosphatase (EC 3.1.3.4), no gene assigned. PMID 17652095. KEGG R02239; MetaNetX MNXR147572.
- H2O, water [chloroplast] + [GP1001] PA(18:2(9Z,12Z)/18:2(9Z,12Z)) [chloroplastMembrane] → Orthophosphate [chloroplast] + [GL0201] DG(18:2(9Z,12Z)/18:2(9Z,12Z)) [chloroplastMembrane]. phosphatic acid phosphatase (EC 3.1.3.4), no gene assigned. PMID 17652095. KEGG R02239; MetaNetX MNXR147572.

Subsystem: diacylglycerol synthesis, chloroplast